output (mishakula-group/BioEMMA_article): dopamine degradation
Organism: an organism or community that the file does not name
42 reactions and 12 genes.

- H2O + NADP + 2,5-Dioxopentanoate ⇌ 2 H+ + 2-Oxoglutarate + NADPH in the cytosol. 2,5-dioxopentanoate:NADP+ 5-oxidoreductase (EC 1.2.1.3, 1.1.1.70), encoded by GJPNBCKF_00242 or GJPNBCKF_00715 or GJPNBCKF_01519 or GJPNBCKF_02933 or GJPNBCKF_03039 or GJPNBCKF_03333 or GJPNBCKF_03409 or GJPNBCKF_03979 or GJPNBCKF_04011 or GJPNBCKF_04182.
- H2O + NAD + Acetaldehyde → 2 H+ + NADH + Acetate in the cytosol. Acetaldehyde:NAD+ oxidoreductase (EC 1.2.1.5), encoded by GJPNBCKF_00715 or GJPNBCKF_01519 or GJPNBCKF_02933 or GJPNBCKF_03039 or GJPNBCKF_03333 or GJPNBCKF_03409 or GJPNBCKF_03979 or GJPNBCKF_04011 or GJPNBCKF_04182.
- 2 H+ + NADH + beta-Alanine ⇌ H2O + NAD + 3-Aminopropanal in the cytosol. 3-aminopropanal:NAD+ oxidoreductase (EC 1.2.1.5), encoded by GJPNBCKF_00715 or GJPNBCKF_01519 or GJPNBCKF_02933 or GJPNBCKF_03039 or GJPNBCKF_03333 or GJPNBCKF_03409 or GJPNBCKF_03979 or GJPNBCKF_04011 or GJPNBCKF_04182.
- H2O + NAD + D-Glyceraldehyde → 2 H+ + NADH + Glycerate in the cytosol. D-Glyceraldehyde:NAD+ oxidoreductase (EC 1.2.1.3, 1.1.1.70), encoded by GJPNBCKF_00715 or GJPNBCKF_01519 or GJPNBCKF_02933 or GJPNBCKF_03039 or GJPNBCKF_03333 or GJPNBCKF_03409 or GJPNBCKF_03979 or GJPNBCKF_04011 or GJPNBCKF_04182.
- H2O + NADP + 4-Aminobutanal → 2 H+ + NADPH + GABA in the cytosol. 4-Aminobutyraldehyde:NAD+ oxidoreductase (EC 1.2.1.3, 1.1.1.70), encoded by GJPNBCKF_00715 or GJPNBCKF_01519 or GJPNBCKF_02933 or GJPNBCKF_03039 or GJPNBCKF_03333 or GJPNBCKF_03409 or GJPNBCKF_03979 or GJPNBCKF_04011 or GJPNBCKF_04182.
- H2O + O2 + Tryptamine → H2O2 + NH3 + Indoleacetaldehyde in the cytosol. Tryptamine:oxygen oxidoreductase(deaminating)(flavin-containing) (EC 1.4.3.21, 1.4.3.4, 1.4.3.9), encoded by GJPNBCKF_03318 or GJPNBCKF_03978.
- H2O + NAD + Indoleacetaldehyde ⇌ 2 H+ + NADH + Indoleacetate in the cytosol. Indole-3-acetaldehyde:NAD+ oxidoreductase (EC 1.2.1.3, 1.1.1.70), encoded by GJPNBCKF_00715 or GJPNBCKF_01519 or GJPNBCKF_02933 or GJPNBCKF_03039 or GJPNBCKF_03333 or GJPNBCKF_03409 or GJPNBCKF_03979 or GJPNBCKF_04011 or GJPNBCKF_04182.
- H2O + O2 + Tyramine → H2O2 + NH3 + 4-Hydroxyphenylacetaldehyde in the cytosol. Tyramine:oxygen oxidoreductase(deaminating)(flavin-containing) (EC 1.4.3.21, 1.4.3.4, 1.4.3.9), encoded by GJPNBCKF_03318 or GJPNBCKF_03978.
- H2O + O2 + Aminoacetone → H2O2 + NH3 + 2-Oxopropanal in the cytosol. Aminoacetone:oxygen oxidoreductase(deaminating)(flavin-containing) (EC 1.4.3.21, 1.4.3.4, 1.4.3.9), encoded by GJPNBCKF_03318 or GJPNBCKF_03978.
- H2O + O2 + Arterenol → H2O2 + NH3 + 3,4-Dihydroxymandelaldehyde in the cytosol. 4-[(1R)-2-Amino-1-hydroxyethyl]-1,2-benzenediol:oxygen oxidoreductase(deaminating)(flavin-containing) (EC 1.4.3.21, 1.4.3.4, 1.4.3.9), encoded by GJPNBCKF_03318 or GJPNBCKF_03978.
- H2O + NAD + 3,4-Dihydroxymandelaldehyde ⇌ 2 H+ + NADH + Dihydroxymandelic acid in the cytosol. 3,4-Dihydroxymandelaldehyde:NAD+ oxidoreductase (EC 1.2.1.5), encoded by GJPNBCKF_00715 or GJPNBCKF_01519 or GJPNBCKF_02933 or GJPNBCKF_03039 or GJPNBCKF_03333 or GJPNBCKF_03409 or GJPNBCKF_03979 or GJPNBCKF_04011 or GJPNBCKF_04182.
- H2O + NAD + 4-Aminobutanal → 2 H+ + NADH + GABA in the cytosol. 4-aminobutanal:NAD+ 1-oxidoreductase (EC 1.2.1.19, 1.5.1.35), encoded by GJPNBCKF_00715 or GJPNBCKF_01519 or GJPNBCKF_02933 or GJPNBCKF_03039 or GJPNBCKF_03333 or GJPNBCKF_03409 or GJPNBCKF_03979 or GJPNBCKF_04011 or GJPNBCKF_04182.
- H2O + O2 + Phenethylamine → H2O2 + NH3 + alpha-Tolualdehyde in the cytosol. Phenethylamine:oxygen oxidoreductase (deaminating) (EC 1.4.3.21, 1.4.3.4, 1.4.3.9), encoded by GJPNBCKF_03318 or GJPNBCKF_03978.
- H2O + O2 + Serotonin → H2O2 + NH3 + 5-Hydroxyindoleacetaldehyde in the cytosol. 5-Hydroxytryptamine:oxygen oxidoreductase(deaminating)(flavin-containing) (EC 1.4.3.21, 1.4.3.4, 1.4.3.9), encoded by GJPNBCKF_03318 or GJPNBCKF_03978.
- H2O + NAD + 5-Hydroxyindoleacetaldehyde ⇌ 2 H+ + NADH + 5-Hydroxyindoleacetate in the cytosol. 5-Hydroxyindoleacetaldehyde:NAD+ oxidoreductase (EC 1.2.1.3, 1.1.1.70), encoded by GJPNBCKF_00715 or GJPNBCKF_01519 or GJPNBCKF_02933 or GJPNBCKF_03039 or GJPNBCKF_03333 or GJPNBCKF_03409 or GJPNBCKF_03979 or GJPNBCKF_04011 or GJPNBCKF_04182.
- H2O + O2 + L-Adrenaline → H2O2 + 3,4-Dihydroxymandelaldehyde + Methanamine in the cytosol. 4-[(1R)-1-Hydroxy-2-(methylamino)ethyl]-1,2-benzenediol:oxygen oxidoreductase(deaminating)(flavin-containing) (EC 1.4.3.21, 1.4.3.4, 1.4.3.9), encoded by GJPNBCKF_03318 or GJPNBCKF_03978.
- H2O + NAD + 2-Propyn-1-al ⇌ 2 H+ + NADH + Propynoate in the cytosol. 2-Propyn-1-al:NAD+ oxidoreductase (EC 1.2.1.3, 1.1.1.70), encoded by GJPNBCKF_00715 or GJPNBCKF_01519 or GJPNBCKF_02933 or GJPNBCKF_03039 or GJPNBCKF_03333 or GJPNBCKF_03409 or GJPNBCKF_03979 or GJPNBCKF_04011 or GJPNBCKF_04182.
- 2 H2O + NAD + Glucurone → 3 H+ + NADH + D-Glucarate in the cytosol. D-Glucuronolactone:NAD+ oxidoreductase (EC 1.2.1.3, 1.1.1.70), encoded by GJPNBCKF_00715 or GJPNBCKF_01519 or GJPNBCKF_02933 or GJPNBCKF_03039 or GJPNBCKF_03333 or GJPNBCKF_03409 or GJPNBCKF_03979 or GJPNBCKF_04011 or GJPNBCKF_04182.
- H2O + NAD + 4-Trimethylammoniobutanal ⇌ 2 H+ + NADH + gamma-butyrobetaine in the cytosol. 4-Trimethylammoniobutanal:NAD+ 1-oxidoreductase (EC 1.2.1.3, 1.1.1.70), encoded by GJPNBCKF_00715 or GJPNBCKF_01519 or GJPNBCKF_02933 or GJPNBCKF_03039 or GJPNBCKF_03333 or GJPNBCKF_03409 or GJPNBCKF_03979 or GJPNBCKF_04011 or GJPNBCKF_04182.
- H2O + NAD + 3-Oxo-2-methylpropanoate ⇌ 2 H+ + NADH + Methylmalonate in the cytosol. (S)-Methylmalonate semialdehyde:NAD+ oxidoreductase (EC 1.2.1.3, 1.1.1.70), encoded by GJPNBCKF_00715 or GJPNBCKF_01519 or GJPNBCKF_02933 or GJPNBCKF_03039 or GJPNBCKF_03333 or GJPNBCKF_03409 or GJPNBCKF_03979 or GJPNBCKF_04011 or GJPNBCKF_04182.
- H2O + O2 + N-Acetylputrescine → H2O2 + NH3 + N4-Acetylaminobutanal in the cytosol. N-Acetylputrescine:oxygen oxidoreductase(deaminating)(flavin-containing) (EC 1.4.3.21, 1.4.3.4, 1.4.3.9), encoded by GJPNBCKF_03318 or GJPNBCKF_03978.
- H2O + NAD + N4-Acetylaminobutanal ⇌ 2 H+ + NADH + 4-Acetamidobutanoate in the cytosol. N4-Acetylaminobutanal:NAD+ oxidoreductase (EC 1.2.1.3, 1.1.1.70), encoded by GJPNBCKF_00715 or GJPNBCKF_01519 or GJPNBCKF_02933 or GJPNBCKF_03039 or GJPNBCKF_03333 or GJPNBCKF_03409 or GJPNBCKF_03979 or GJPNBCKF_04011 or GJPNBCKF_04182.
- H2O + NAD + Imidazole acetaldehyde ⇌ 2 H+ + NADH + 4-Imidazoleacetate in the cytosol. Imidazole acetaldehyde:NAD+ oxidoreductase (EC 1.2.1.3, 1.1.1.70), encoded by GJPNBCKF_00715 or GJPNBCKF_01519 or GJPNBCKF_02933 or GJPNBCKF_03039 or GJPNBCKF_03333 or GJPNBCKF_03409 or GJPNBCKF_03979 or GJPNBCKF_04011 or GJPNBCKF_04182.
- H2O + O2 + Dopamine → H2O2 + NH3 + Protocatechuatealdehyde in the cytosol. 4-(2-Aminoethyl)-1,2-benzenediol:oxygen oxidoreductase(deaminating)(flavin-containing) (EC 1.4.3.21, 1.4.3.4, 1.4.3.9), encoded by GJPNBCKF_03318 or GJPNBCKF_03978.
- H2O + NAD + Protocatechuatealdehyde ⇌ 2 H+ + NADH + Homoprotocatechuate in the cytosol. 3,4-Dihydroxyphenylacetaldehyde:NAD+ oxidoreductase (EC 1.2.1.5), encoded by GJPNBCKF_00715 or GJPNBCKF_01519 or GJPNBCKF_02933 or GJPNBCKF_03039 or GJPNBCKF_03333 or GJPNBCKF_03409 or GJPNBCKF_03979 or GJPNBCKF_04011 or GJPNBCKF_04182.
- H2O + NAD + 3alpha,7alpha-Dihydroxy-5beta-cholestan-26-al ⇌ 2 H+ + NADH + 3alpha,7alpha-Dihydroxy-5beta-cholestanate in the cytosol. 3alpha,7alpha-Dihydroxy-5beta-cholestan-26-al:NAD+ oxidoreductase (EC 1.2.1.3, 1.1.1.70), encoded by GJPNBCKF_00715 or GJPNBCKF_01519 or GJPNBCKF_02933 or GJPNBCKF_03039 or GJPNBCKF_03333 or GJPNBCKF_03409 or GJPNBCKF_03979 or GJPNBCKF_04011 or GJPNBCKF_04182.
- H2O + O2 + 3-Methylhistamine → H2O2 + NH3 + Methylimidazoleacetaldehyde in the cytosol. N-Methylhistamine:oxygen oxidoreductase (deaminating) (copper-containing) (EC 1.4.3.21, 1.4.3.4, 1.4.3.9), encoded by GJPNBCKF_03318 or GJPNBCKF_03978.
- H2O + O2 + 3-Methoxytyramine → H2O2 + NH3 + 3-Methoxy-4-hydroxyphenylacetaldehyde in the cytosol. 3-Methoxytyramine:oxygen oxidoreductase (deaminating) (copper-containing) (EC 1.4.3.21, 1.4.3.4, 1.4.3.9), encoded by GJPNBCKF_03318 or GJPNBCKF_03978.
- H2O + O2 + L-Normetanephrine → H2O2 + NH3 + 3-Methoxy-4-hydroxyphenylglycolaldehyde in the cytosol. L-Normetanephrine:oxygen oxidoreductase (deaminating) (copper-containing) (EC 1.4.3.21, 1.4.3.4, 1.4.3.9), encoded by GJPNBCKF_03318 or GJPNBCKF_03978.
- H2O + NAD + 3-Methoxy-4-hydroxyphenylglycolaldehyde ⇌ 2 H+ + NADH + Vanillylmandelic acid in the cytosol. 3-Methoxy-4-hydroxyphenylglycolaldehyde:NAD+ oxidoreductase (EC 1.2.1.5), encoded by GJPNBCKF_00715 or GJPNBCKF_01519 or GJPNBCKF_02933 or GJPNBCKF_03039 or GJPNBCKF_03333 or GJPNBCKF_03409 or GJPNBCKF_03979 or GJPNBCKF_04011 or GJPNBCKF_04182.
- H2O + O2 + L-Metanephrine → H2O2 + Methanamine + 3-Methoxy-4-hydroxyphenylglycolaldehyde in the cytosol. L-Metanephrine:oxygen oxidoreductase (deaminating) (flavin-containing) (EC 1.4.3.21, 1.4.3.4, 1.4.3.9), encoded by GJPNBCKF_03318 or GJPNBCKF_03978.
- O2 + 3-Hydroxykynurenamine → H2O2 + NH3 + Quinoline-4,8-diol in the cytosol. 3-Hydroxykynurenamine:oxygen oxidoreductase(deaminating)(flavin-containing) (EC 1.4.3.21, 1.4.3.4, 1.4.3.9), encoded by GJPNBCKF_03318 or GJPNBCKF_03978.
- O2 + 5-Hydroxykynurenamine → H2O2 + NH3 + Quinoline-4,6-diol in the cytosol. 5-Hydroxykynurenamine:oxygen oxidoreductase(deaminating)(flavin-containing) (EC 1.4.3.21, 1.4.3.4, 1.4.3.9), encoded by GJPNBCKF_03318 or GJPNBCKF_03978.
- H2O + NAD + 2-Chloroethanal ⇌ 2 H+ + NADH + Chloroacetic acid in the cytosol. Chloroacetaldehyde:NAD+ oxidoreductase (EC 1.2.1.3, 1.1.1.70), encoded by GJPNBCKF_00715 or GJPNBCKF_01519 or GJPNBCKF_02933 or GJPNBCKF_03039 or GJPNBCKF_03333 or GJPNBCKF_03409 or GJPNBCKF_03979 or GJPNBCKF_04011 or GJPNBCKF_04182.
- H2O + NAD + Perillaldehyde ⇌ 2 H+ + NADH + Perillic acid in the cytosol. Aldehyde:NAD+ oxidoreductase (EC 1.2.1.3, 1.1.1.70), encoded by GJPNBCKF_00715 or GJPNBCKF_01519 or GJPNBCKF_02933 or GJPNBCKF_03039 or GJPNBCKF_03333 or GJPNBCKF_03409 or GJPNBCKF_03979 or GJPNBCKF_04011 or GJPNBCKF_04182.
- 3-phosphoadenylylsulfate + Phenol → H+ + Adenosine 3-5-bisphosphate + Arylsulfate in the cytosol. 3'-Phosphoadenylylsulfate:phenol sulfotransferase (EC 2.8.2.1), no gene assigned.
- H2O + NAD + octanal ⇌ 2 H+ + NADH + octanoate in the cytosol. 1-octanal dehydrogenase (NAD+) (EC 1.2.1.3, 1.1.1.70), encoded by GJPNBCKF_00715 or GJPNBCKF_01519 or GJPNBCKF_02933 or GJPNBCKF_03039 or GJPNBCKF_03333 or GJPNBCKF_03409 or GJPNBCKF_03979 or GJPNBCKF_04011 or GJPNBCKF_04182.
- H2O + NAD + 1-Octanal ⇌ 2 H+ + NADH + octanoate in the cytosol. fatty aldehyde dehydrogenase (EC 1.2.1.3, 1.1.1.70), encoded by GJPNBCKF_00715 or GJPNBCKF_01519 or GJPNBCKF_02933 or GJPNBCKF_03039 or GJPNBCKF_03333 or GJPNBCKF_03409 or GJPNBCKF_03979 or GJPNBCKF_04011 or GJPNBCKF_04182.
- H2O + O2 + Didemethylcitalopram → H2O2 + NH3 + Citalopram aldehyde in the cytosol. didemethylcitalopram:oxygen oxidoreductase(deaminating)(flavin-containing) (EC 1.4.3.21, 1.4.3.4, 1.4.3.9), encoded by GJPNBCKF_03318 or GJPNBCKF_03978.
- H2O + O2 + Citalopram → H2O2 + Citalopram aldehyde + (CH3)2NH in the cytosol. Citalopram:oxygen oxidoreductase(deaminating)(flavin-containing) (EC 1.4.3.21, 1.4.3.4, 1.4.3.9), encoded by GJPNBCKF_03318 or GJPNBCKF_03978.
- H2O + O2 + Demethylcitalopram → H2O2 + Methanamine + Citalopram aldehyde in the cytosol. Demethylcitalopram:oxygen oxidoreductase(deaminating)(flavin-containing) (EC 1.4.3.21, 1.4.3.4, 1.4.3.9), encoded by GJPNBCKF_03318 or GJPNBCKF_03978.
- H2O + NAD + 3-Butyn-1-al ⇌ 2 H+ + NADH + 3-Butynoate in the cytosol. 3-Butyn-1-al:NAD+ oxidoreductase (EC 1.2.1.3, 1.1.1.70), encoded by GJPNBCKF_00715 or GJPNBCKF_01519 or GJPNBCKF_02933 or GJPNBCKF_03039 or GJPNBCKF_03333 or GJPNBCKF_03409 or GJPNBCKF_03979 or GJPNBCKF_04011 or GJPNBCKF_04182.

Genes: GJPNBCKF_00242, GJPNBCKF_00715, GJPNBCKF_01519, GJPNBCKF_02933, GJPNBCKF_03039, GJPNBCKF_03333, GJPNBCKF_03409, GJPNBCKF_03979, GJPNBCKF_04011, GJPNBCKF_04182, GJPNBCKF_03318, GJPNBCKF_03978